One subsystem of SRR9205966.asm1 (Gibbons-Lab/2021_microbiome_course_data), a genome-scale metabolic model of an organism or community that the file does not name: 16 reactions and 9 genes.
The model file names no subsystems; reactions are grouped by the subsystem or pathway that their identifiers have in BiGG, VMH, KEGG or MetaCyc, so a group may be only a fragment of its pathway.

- Acetyl-CoA + Hexanoyl-CoA (n-C6:0CoA) <-> 3-Oxooctanoyl-CoA + CoA in the cytosol. Acetyl-CoA C-acyltransferase (hexanoyl-CoA) (r) (EC 2.3.1.9), no gene assigned. MetaNetX MNXR95197.
- Acetyl-CoA + ATP + Bicarbonate -> ADP + H+ + Malonyl CoA + Phosphate in the cytosol. Acetyl-CoA carboxylase (EC 6.4.1.2), encoded by k141_49_102 or k141_49_104 or k141_49_39 or (k141_49_102 and k141_50_25). Rhea 11308, 11309; KEGG R00742; MetaNetX MNXR95219.
- Acyl carrier protein + Malonyl CoA <-> CoA + Malonyl-[acyl-carrier protein] in the cytosol. Malonyl-CoA-ACP transacylase (EC 2.3.1.-, 2.3.1.0, 2.3.1.39, 2.3.1.85, 2.3.1.86), encoded by k141_30_2 or (k141_30_2 and k141_35_21). KEGG R01626; MetaNetX MNXR101421.
- FAD + Hexanoyl-CoA (n-C6:0CoA) <-> FADH2 + Trans-Hex-2-enoyl-CoA in the cytosol. Acyl-CoA dehydrogenase (hexanoyl-CoA) (EC 1.3.99.3), encoded by k141_49_154. MetaNetX MNXR95303.
- FAD + Octanoyl-CoA (n-C8:0CoA) <-> FADH2 + Trans-Oct-2-enoyl-CoA in the cytosol. Acyl-CoA dehydrogenase (octanoyl-CoA) (EC 1.3.3.6, 1.3.8.7, 1.3.8.8, 1.3.99.-, 1.3.99.3), encoded by k141_49_154. Rhea 30943, 30944; KEGG R03777; MetaNetX MNXR95304.
- Decanoyl-CoA (n-C10:0CoA) + FAD <-> Trans-Dec-2-enoyl-CoA + FADH2 in the cytosol. Acyl-CoA dehydrogenase (decanoyl-CoA) (EC 1.3.99.3), encoded by k141_49_154. MetaNetX MNXR95298.
- Dodecanoyl-CoA (n-C12:0CoA) + FAD <-> Trans-Dodec-2-enoyl-CoA + FADH2 in the cytosol. Acyl-CoA dehydrogenase (dodecanoyl-CoA) (EC 1.3.3.6, 1.3.8.7, 1.3.8.8, 1.3.99.-, 1.3.99.3), encoded by k141_49_154. Rhea 31039, 31040; KEGG R03857; MetaNetX MNXR95299.
- FAD + Tetradecanoyl-CoA (n-C14:0CoA) <-> FADH2 + Trans-Tetradec-2-enoyl-CoA in the cytosol. Acyl-CoA dehydrogenase (tetradecanoyl-CoA) (EC 1.3.3.6, 1.3.8.7, 1.3.8.8, 1.3.8.9, 1.3.99.-, 1.3.99.3), encoded by k141_49_154. Rhea 28358, 28359; KEGG R03990; MetaNetX MNXR95300.
- Tetradecenoyl-CoA (n-C14:1CoA) <-> Trans-Tetradec-2-enoyl-CoA in the cytosol. 3-cis-2-trans-enoyl-CoA isomerase (EC 5.3.3.8), no gene assigned. MetaNetX MNXR96940.
- FAD + Palmitoyl-CoA (n-C16:0CoA) <-> FADH2 + Trans-Hexadec-2-enoyl-CoA in the cytosol. Acyl-CoA dehydrogenase (hexadecanoyl-CoA) (EC 1.3.3.6, 1.3.8.7, 1.3.8.8, 1.3.8.9, 1.3.99.-, 1.3.99.3), encoded by k141_49_154. Rhea 30747, 30748; KEGG R01279; MetaNetX MNXR95301.
- FAD + Stearoyl-CoA (n-C18:0CoA) <-> FADH2 + Trans-Octadec-2-enoyl-CoA in the cytosol. Acyl-CoA dehydrogenase (octadecanoyl-CoA), encoded by k141_49_154. Rhea 40843, 40844; MetaNetX MNXR95317.
- Acetyl-CoA + Propanoyl-CoA <-> 3-Ocopentanoyl-CoA + CoA in the cytosol. Acetyl-CoA C-acyltransferase (3-oxovaleryl-CoA), no gene assigned. MetaNetX MNXR105195.
- 3-Ocopentanoyl-CoA + H+ + NADH <-> 3-Hydroxypentoyl-CoA + NAD+ in the cytosol. 3-hydroxyacyl-CoA dehydrogenase (3-hydroxyacyl-CoA dehydrogenase (3-oxovaleryl-CoA)), no gene assigned. MetaNetX MNXR100745.
- 3-Hydroxypentoyl-CoA <-> H2O + Pent-2-enoyl-CoA in the cytosol. 3-hydroxyacyl-CoA dehydratase (3-hydroxypentanoyl-CoA), no gene assigned. MetaNetX MNXR105198.
- Butanoyl-CoA + FAD -> Crotonoyl-CoA + FADH2 in the cytosol. Acyl-CoA dehydrogenase (butanoyl-CoA) (EC 1.3.3.6, 1.3.8.1, 1.3.8.7, 1.3.99.-, 1.3.99.3), encoded by k141_49_154. Rhea 24004, 24005; KEGG R01175; MetaNetX MNXR95302.
- Crotonoyl-CoA + FADH2 -> Butanoyl-CoA + FAD in the cytosol. Acyl-CoA dehydrogenase (butanoyl-CoA), encoded by k141_49_154 or k141_49_155 or k141_49_156.

Subsystem: Membrane Lipid Metabolism